One subsystem of Gut microbiome atlas model msp_0905c, a genome-scale metabolic model of Treponema succinifaciens (metagenomic species pangenome msp_0905c): 3 reactions.
The model file names no subsystems; reactions are grouped by the subsystem or pathway that their identifiers have in BiGG, VMH, KEGG or MetaCyc, so a group may be only a fragment of its pathway.

- H2O + trans-2-Enoyl-OPC8-CoA → 3-Hydroxy-OPC8-CoA in the cytosol. rxn07679 (EC 4.2.1.17, 4.2.1.74), no gene assigned.
- H2O + trans-2-Enoyl-OPC6-CoA → 3-Hydroxy-OPC6-CoA in the cytosol. rxn07683 (EC 4.2.1.17, 4.2.1.74), no gene assigned.
- H2O + trans-2-Enoyl-OPC4-CoA → 3-Hydroxy-OPC4-CoA in the cytosol. rxn07687 (EC 4.2.1.17, 4.2.1.74), no gene assigned.

Subsystem: alpha-Linolenic acid metabolism